De Novo Triacylglycerol Biosynthesis TG(22:0/18:1(11Z)/22:2(13Z,16Z)) (PW135748)

Organism: Mus musculus
Category: Metabolic
Propagated by homology from PW020564

Summary:
A triglyceride (TG, triacylglycerol, TAG, or triacylglyceride) is an ester derived from glycerol and three fatty acids. Triglycerides are the main constituents of body fat in humans and other animals, as well as vegetable fat. They are also present in the blood to enable the bidirectional transference of adipose fat and blood glucose from the liver, and are a major component of human skin oils. (Wikipedia) De novo biosynthesis of triglycerides is also known as the phosphatidic acid pathway, and it is mainly associated with the liver and adipose tissue. All membrane-localized enzymes are coloured dark green in the image. First, dihydroxyacetone phosphate (or glycerone phosphate) from glycolysis is used by the cytosolic enzyme glycerol-3-phosphate dehydrogenase [NAD(+)] to synthesize sn-glycerol 3-phosphate. Second, the mitochondrial outer membrane enzyme glycerol-3-phosphate acyltransferase esterifies an acyl-group to the sn-1 position of sn-glycerol 3-phosphate to form 1-acyl-sn-glycerol 3-phosphate (lysophosphatidic acid or LPA). The next three steps are localized to the endoplasmic reticulum membrane. The enzyme 1-acyl-sn-glycerol-3-phosphate acyltransferase converts LPA into phosphatidic acid (1,2-diacyl-sn-glycerol 3-phosphate) by esterifying an acyl-group to the sn-2 position of the glycerol backbone. Next, magnesium-dependent phosphatidate phosphatase catalyzes the conversion of phosphatidic acid into diacylglycerol. Last, the enzyme diacylglycerol O-acyltransferase synthesizes triacylglycerol from diacylglycerol and a fatty acyl-CoA.

Proteins:
Glycerol-3-phosphate dehydrogenase [NAD(+)], cytoplasmic (Gpd1, P13707)

Metabolites:
cis-Vaccenoyl-CoA; Coenzyme A; DG(22:0/18:1(11Z)/0:0); Dihydroxyacetone phosphate; Docosadienoyl-CoA; Docosanoyl-CoA; Glycerol 3-phosphate; Hydrogen Ion; LysoPA(22:0/0:0); NAD; NADH; PA(22:0/18:1(11Z)); Phosphate; TG(22:0/18:1(11Z)/22:2(13Z,16Z)); Water

Reactions among these elements:
1. Dihydroxyacetone phosphate + NADH => Glycerol 3-phosphate + NAD; catalyst: Glycerol-3-phosphate dehydrogenase [NAD(+)], cytoplasmic (Gpd1)
2. Docosanoyl-CoA + Glycerol 3-phosphate => Coenzyme A + LysoPA(22:0/0:0); catalyst: Glycerol-3-phosphate acyltransferase (Gpam)
3. LysoPA(22:0/0:0) + cis-Vaccenoyl-CoA => Coenzyme A + PA(22:0/18:1(11Z)); catalyst: 1-Acyl-sn-glycerol-3-phosphate acyltransferase
4. PA(22:0/18:1(11Z)) + Water => DG(22:0/18:1(11Z)/0:0) + Phosphate; catalyst: Phosphatidate phosphatase
5. DG(22:0/18:1(11Z)/0:0) + Docosadienoyl-CoA => TG(22:0/18:1(11Z)/22:2(13Z,16Z)) + Coenzyme A; catalyst: Diacylglycerol O-acyltransferase